# Biosynthesis of nucleotide sugars - Aeromonas mytilicola subsp. aquatica
KEGG pathway amyq01250
Organism: Aeromonas mytilicola subsp. aquatica (Prokaryotes > Bacteria > other Gammaproteobacteria > Aeromonas)
Genes are placed on KEGG's reference pathway by orthology. The organism may not use every step.
Only part of this genome's gene assignments is listed here.
Class: Pathway map

ADP-LDmanHep biosynthesis, sedoheptulose-7P => ADP-LDmanHep (module M00064, complete in this genome)
1) Sedoheptulose 7-phosphate <=> D-glycero-beta-D-manno-Heptose 7-phosphate (R05645, EC 5.3.1.28). Catalysed by D-sedoheptulose 7-phosphate isomerase: lpcA (ACFWHB_14400).
2) D-glycero-beta-D-manno-Heptose 7-phosphate => D-glycero-beta-D-manno-Heptose 1,7-bisphosphate. ATP + D-glycero-beta-D-manno-Heptose 7-phosphate <=> ADP + D-glycero-beta-D-manno-Heptose 1,7-bisphosphate (R05646, EC 2.7.1.167). Catalysed by D-beta-D-heptose 7-phosphate kinase / D-beta-D-heptose 1-phosphate adenosyltransferase: hldE (ACFWHB_19085).
3) D-glycero-beta-D-manno-Heptose 1,7-bisphosphate => D-glycero-beta-D-manno-Heptose 1-phosphate. D-glycero-beta-D-manno-Heptose 1,7-bisphosphate + H2O <=> D-glycero-beta-D-manno-Heptose 1-phosphate + Orthophosphate (R05647, EC 3.1.3.82). Catalysed by D-glycero-D-manno-heptose 1,7-bisphosphate phosphatase: gmhB (ACFWHB_19895).
4) D-glycero-beta-D-manno-Heptose 1-phosphate => ADP-D-glycero-beta-D-manno-heptose. ATP + D-glycero-beta-D-manno-Heptose 1-phosphate <=> Diphosphate + ADP-D-glycero-beta-D-manno-heptose (R05644, EC 2.7.7.70). Catalysed by D-beta-D-heptose 7-phosphate kinase / D-beta-D-heptose 1-phosphate adenosyltransferase: hldE.
5) ADP-D-glycero-beta-D-manno-heptose <=> ADP-L-glycero-beta-D-manno-heptose (R05176, EC 5.1.3.20). Catalysed by ADP-L-glycero-D-manno-heptose 6-epimerase: rfaD (ACFWHB_00415).

UDP-Glc biosynthesis, Glc => UDP-Glc (module M00549, complete in this genome)
1) alpha-D-Glucose => alpha-D-Glucose 6-phosphate. ATP + alpha-D-Glucose <=> ADP + alpha-D-Glucose 6-phosphate (R01786, EC 2.7.1.2). Catalysed by glucokinase: glk (ACFWHB_07045). Alternatively: Polyphosphate + alpha-D-Glucose <=> Polyphosphate + alpha-D-Glucose 6-phosphate (R02189, EC 2.7.1.63). Catalysed by polyphosphate glucokinase: ppgK (ACFWHB_04195).
2) alpha-D-Glucose 6-phosphate => D-Glucose 1-phosphate. D-Glucose 1-phosphate <=> alpha-D-Glucose 6-phosphate (R00959, EC 5.4.2.2). Catalysed by phosphoglucomutase: pgm (ACFWHB_14570).
3) D-Glucose 1-phosphate => UDP-glucose. UTP + D-Glucose 1-phosphate <=> Diphosphate + UDP-glucose (R00289, EC 2.7.7.9). Catalysed by UTP--glucose-1-phosphate uridylyltransferase: galU (ACFWHB_17290).

UDP-MurNAc biosynthesis, Fru-6P => UDP-MurNAc (module M00995, complete in this genome)
1) D-Fructose 6-phosphate => D-Glucosamine 6-phosphate. L-Glutamine + D-Fructose 6-phosphate <=> L-Glutamate + D-Glucosamine 6-phosphate (R00768, EC 2.6.1.16). Catalysed by glutamine---fructose-6-phosphate transaminase (isomerizing): glmS (ACFWHB_21320).
2) D-Glucosamine 6-phosphate => alpha-D-Glucosamine 1-phosphate. Reaction R02060.
3) alpha-D-Glucosamine 1-phosphate => N-Acetyl-alpha-D-glucosamine 1-phosphate. Acetyl-CoA + alpha-D-Glucosamine 1-phosphate <=> CoA + N-Acetyl-alpha-D-glucosamine 1-phosphate (R05332, EC 2.3.1.157). Catalysed by bifunctional UDP-N-acetylglucosamine pyrophosphorylase / glucosamine-1-phosphate N-acetyltransferase: glmU (ACFWHB_21350).
4) N-Acetyl-alpha-D-glucosamine 1-phosphate => UDP-N-acetyl-alpha-D-glucosamine. UTP + N-Acetyl-alpha-D-glucosamine 1-phosphate <=> Diphosphate + UDP-N-acetyl-alpha-D-glucosamine (R00416, EC 2.7.7.23). Catalysed by bifunctional UDP-N-acetylglucosamine pyrophosphorylase / glucosamine-1-phosphate N-acetyltransferase: glmU.
5) UDP-N-acetyl-alpha-D-glucosamine => UDP-N-acetyl-3-(1-carboxyvinyl)-D-glucosamine. Phosphoenolpyruvate + UDP-N-acetyl-alpha-D-glucosamine <=> UDP-N-acetyl-3-(1-carboxyvinyl)-D-glucosamine + Orthophosphate (R00660, EC 2.5.1.7). Catalysed by UDP-N-acetylglucosamine 1-carboxyvinyltransferase: murA (ACFWHB_01910).
6) UDP-N-acetyl-3-(1-carboxyvinyl)-D-glucosamine => UDP-N-acetylmuramate. Reaction R03191 or R03192.

CMP-KDO biosynthesis, ribulose-5P => CMP-KDO (module M00063, complete in this genome)
1) D-Ribulose 5-phosphate => D-Arabinose 5-phosphate. Reaction R01530.
2) D-Arabinose 5-phosphate => 3-Deoxy-D-manno-octulosonate 8-phosphate. 3-Deoxy-D-manno-octulosonate 8-phosphate + Orthophosphate <=> Phosphoenolpyruvate + D-Arabinose 5-phosphate + H2O (R03254, EC 2.5.1.55). Catalysed by 2-dehydro-3-deoxyphosphooctonate aldolase (KDO 8-P synthase): kdsA (ACFWHB_15570).
3) 3-Deoxy-D-manno-octulosonate 8-phosphate => 3-Deoxy-D-manno-octulosonate. 3-Deoxy-D-manno-octulosonate 8-phosphate + H2O <=> 3-Deoxy-D-manno-octulosonate + Orthophosphate (R03350, EC 3.1.3.45). Catalysed by 3-deoxy-D-manno-octulosonate 8-phosphate phosphatase (KDO 8-P phosphatase): kdsC (ACFWHB_01950).
4) 3-Deoxy-D-manno-octulosonate => CMP-3-deoxy-D-manno-octulosonate. CTP + 3-Deoxy-D-manno-octulosonate <=> Diphosphate + CMP-3-deoxy-D-manno-octulosonate (R03351, EC 2.7.7.38). Catalysed by 3-deoxy-manno-octulosonate cytidylyltransferase (CMP-KDO synthetase): kdsB (ACFWHB_07900).

CMP-8eLeg5Ac7Ac biosynthesis, UDP-GlcNAc => CMP-8eLeg5Ac7Ac (module M01008, partly present)
1) UDP-N-acetyl-alpha-D-glucosamine => UDP-2-acetamido-2,6-dideoxy-beta-L-arabino-hexos-4-ulose. UDP-N-acetyl-alpha-D-glucosamine <=> UDP-2-acetamido-2,6-dideoxy-beta-L-arabino-hexos-4-ulose + H2O (R09697, EC 4.2.1.115). Catalysed by UDP-N-acetylglucosamine 4,6-dehydratase: ACFWHB_07100.
2) UDP-2-acetamido-2,6-dideoxy-beta-L-arabino-hexos-4-ulose => UDP-4-amino-4,6-dideoxy-N-acetyl-beta-L-idosamine. Reaction R12606.
3) UDP-4-amino-4,6-dideoxy-N-acetyl-beta-L-idosamine => UDP-2,4-diacetamido-2,4,6-trideoxy-beta-L-idose. Reaction R12561.
4) UDP-2,4-diacetamido-2,4,6-trideoxy-beta-L-idose <=> UDP-2,4-diacetamido-2,4,6-trideoxy-beta-L-gulose (R12563, EC 5.1.3.-). Catalysed by UDP-2,4-diacetamido-2,4,6-trideoxy-beta-L-idose 2-epimerase: neuC (ACFWHB_07110).
5) UDP-2,4-diacetamido-2,4,6-trideoxy-beta-L-gulose => 2,4-Diacetamido-2,4,6-trideoxy-beta-L-gulose. UDP-2,4-diacetamido-2,4,6-trideoxy-beta-L-gulose + H2O <=> 2,4-Diacetamido-2,4,6-trideoxy-beta-L-gulose + UDP (R12564, EC 3.6.1.-). Catalysed by UDP-2,4-diacetamido-2,4,6-trideoxy-beta-L-gulopyranose hydrolase / UDP-2-acetamido-4-(D-alanylamino)-2,4,6-trideoxy-alpha-D-mannopyranose hydrolase: ACFWHB_07130.
6) 2,4-Diacetamido-2,4,6-trideoxy-beta-L-gulose => 5,7-Diacetamido-3,5,7,9-tetradeoxy-L-glycero-D-galacto-non-2-ulosonic acid. 2,4-Diacetamido-2,4,6-trideoxy-beta-L-gulose + Phosphoenolpyruvate + H2O <=> 5,7-Diacetamido-3,5,7,9-tetradeoxy-L-glycero-D-galacto-non-2-ulosonic acid + Orthophosphate (R12565, EC 2.5.1.-). Catalysed by 2,4-diacetamido-2,4,6-trideoxy-beta-L-gulose transferase: neuB (ACFWHB_07115).
7) 5,7-Diacetamido-3,5,7,9-tetradeoxy-L-glycero-D-galacto-non-2-ulosonic acid => CMP-5,7-diacetamido-3,5,7,9-tetradeoxy-L-glycero-D-galacto-non-2-ulosonic acid. Reaction R12568.

GDP-DDmanHep biosynthesis, sedoheptulose-7P => GDP-DDmanHep (module M01028, partly present)
1) Sedoheptulose 7-phosphate <=> D-glycero-alpha-D-manno-Heptose 7-phosphate (R09769, EC 5.3.1.28). Catalysed by D-sedoheptulose 7-phosphate isomerase: lpcA.
2) D-glycero-alpha-D-manno-Heptose 7-phosphate => D-glycero-alpha-D-manno-Heptose 1,7-bisphosphate. Reaction R09770.
3) D-glycero-alpha-D-manno-Heptose 1,7-bisphosphate => D-glycero-alpha-D-manno-Heptose 1-phosphate. D-glycero-alpha-D-manno-Heptose 1,7-bisphosphate + H2O <=> D-glycero-alpha-D-manno-Heptose 1-phosphate + Orthophosphate (R09771, EC 3.1.3.83). Catalysed by D-glycero-D-manno-heptose 1,7-bisphosphate phosphatase: gmhB.
4) D-glycero-alpha-D-manno-Heptose 1-phosphate => GDP-D-glycero-alpha-D-manno-heptose. Reaction R09772.

Further reactions
UDP-N-acetyl-alpha-D-glucosamine => UDP-2-acetamido-4-dehydro-2,6-dideoxyglucose. UDP-N-acetyl-alpha-D-glucosamine <=> UDP-2-acetamido-4-dehydro-2,6-dideoxyglucose + H2O (R10266, EC 4.2.1.135). Catalysed by UDP-N-acetylglucosamine 4,6-dehydratase: ACFWHB_07100.
UDP-2-acetamido-4-(D-alanylamino)-2,4,6-trideoxy-alpha-D-mannopyranose => 2-Acetamido-4-(D-alanylamino)-2,4,6-trideoxy-D-mannopyranose. UDP-2-acetamido-4-(D-alanylamino)-2,4,6-trideoxy-alpha-D-mannopyranose + H2O <=> 2-Acetamido-4-(D-alanylamino)-2,4,6-trideoxy-D-mannopyranose + UDP (R12559, EC 3.6.1.-). Catalysed by UDP-2,4-diacetamido-2,4,6-trideoxy-beta-L-gulopyranose hydrolase / UDP-2-acetamido-4-(D-alanylamino)-2,4,6-trideoxy-alpha-D-mannopyranose hydrolase: ACFWHB_07130.
dTDP-4-dehydro-beta-L-rhamnose => dTDP-L-rhamnose. dTDP-L-rhamnose + NADP+ <=> dTDP-4-dehydro-beta-L-rhamnose + NADPH + H+ (R02777, EC 1.1.1.133). Catalysed by dTDP-4-dehydrorhamnose reductase: rfbD (ACFWHB_07200).
UDP-2-acetamido-2,6-dideoxy-beta-L-talose <=> UDP-N-acetyl-beta-L-fucosamine (R10676, EC 5.1.3.28). Catalysed by UDP-N-acetyl-L-fucosamine synthase: wecB (ACFWHB_07180).
alpha-D-Galactose => alpha-D-Galactose 1-phosphate. ATP + alpha-D-Galactose <=> ADP + alpha-D-Galactose 1-phosphate (R01092, EC 2.7.1.6). Catalysed by galactokinase: galK (ACFWHB_20315).
UDP-glucose <=> UDP-alpha-D-galactose (R00291, EC 5.1.3.2). Catalysed by UDP-glucose 4-epimerase: galE (ACFWHB_04965), galE (ACFWHB_20305).
D-Glucose 1-phosphate => ADP-glucose. ATP + D-Glucose 1-phosphate <=> Diphosphate + ADP-glucose (R00948, EC 2.7.7.27). Catalysed by glucose-1-phosphate adenylyltransferase: glgC (ACFWHB_02870), glgC (ACFWHB_08335), glgC (ACFWHB_12915).
alpha-D-Glucose 6-phosphate <=> D-Fructose 6-phosphate (R13199, EC 5.3.1.9). Catalysed by glucose-6-phosphate isomerase: pgi (ACFWHB_20805).
D-Fructose => D-Fructose 6-phosphate. ATP + D-Fructose <=> ADP + D-Fructose 6-phosphate (R00760, EC 2.7.1.4). Catalysed by fructokinase: ACFWHB_03380.

Modules complete in this genome
CMP-KDO biosynthesis, ribulose-5P => CMP-KDO (M00063)
ADP-LDmanHep biosynthesis, sedoheptulose-7P => ADP-LDmanHep (M00064)
UDP-Glc biosynthesis, Glc => UDP-Glc (M00549)
UDP-Gal biosynthesis, Gal => UDP-Gal (M00554)
UDP-GlcNAc biosynthesis, prokaryotes, Fru-6P => UDP-GlcNAc (M00909)
UDP-MurNAc biosynthesis, Fru-6P => UDP-MurNAc (M00995)
